One subsystem of FNED7-bin-2_model_KBase_model (celawson87/reverseEcology), a genome-scale metabolic model of an organism or community that the file does not name: 4 reactions and 7 genes.
The model file names no subsystems; reactions are grouped by the subsystem or pathway that their identifiers have in BiGG, VMH, KEGG or MetaCyc, so a group may be only a fragment of its pathway.

- 3-Hydroxypropanoyl-CoA <=> H2O + Acrylyl-CoA in the cytosol_0. 3-Hydroxypropionyl-CoA hydro-lyase (EC 4.2.1.116, 4.2.1.17), encoded by FNED7-bin-2.genome.CDS.2718.
- beta-Alanyl-CoA <=> NH3 + Acrylyl-CoA in the cytosol_0. beta alanyl CoA ammonia lyase acryloyl CoA forming (EC 4.3.1.6), encoded by FNED7-bin-2.genome.CDS.2938.
- NADH + 2 H+ + beta-Alanine <=> H2O + NAD + 3-Aminopropanal in the cytosol_0. 3 aminopropanal NAD oxidoreductase (EC 1.2.1.-, 1.2.1.19, 1.2.1.3), encoded by FNED7-bin-2.genome.CDS.2548 or FNED7-bin-2.genome.CDS.2124 or FNED7-bin-2.genome.CDS.2125 or FNED7-bin-2.genome.CDS.2947.
- ATP + beta-Alanine + Pantoate => PPi + AMP + 2 H+ + PAN in the cytosol_0. Pantoate beta alanine ligase AMP forming (EC 6.3.2.1), encoded by FNED7-bin-2.genome.CDS.2353.

Subsystem: beta-Alanine metabolism